Cardiolipin Biosynthesis CL(i-12:0/i-19:0/i-17:0/i-24:0) (SMP0053539, PW054447)

Organism: Homo sapiens
Category: Disease

Summary
Cardiolipin (CL) is an important component of the inner mitochondrial membrane where it constitutes about 20% of the total lipid composition. It is essential for the optimal function of numerous enzymes that are involved in mitochondrial energy metabolism. (Wikipedia) Cardiolipin biosynthesis occurs mainly in the mitochondria, but there also exists an alternative synthesis route for CDP-diacylglycerol that takes place in the endoplasmic reticulum. This second route may supplement this pathway. All membrane-localized enzymes are coloured dark green in the image. First, dihydroxyacetone phosphate (or glycerone phosphate) from glycolysis is used by the cytosolic enzyme glycerol-3-phosphate dehydrogenase [NAD(+)] to synthesize sn-glycerol 3-phosphate. Second, the mitochondrial outer membrane enzyme glycerol-3-phosphate acyltransferase esterifies an acyl-group to the sn-1 position of sn-glycerol 3-phosphate to form 1-acyl-sn-glycerol 3-phosphate (lysophosphatidic acid or LPA). Third, the enzyme 1-acyl-sn-glycerol-3-phosphate acyltransferase converts LPA into phosphatidic acid (PA or 1,2-diacyl-sn-glycerol 3-phosphate) by esterifying an acyl-group to the sn-2 position of the glycerol backbone. PA is then transferred to the inner mitochondrial membrane to continue cardiolipin synthesis. Fourth, magnesium-dependent phosphatidate cytidylyltransferase catalyzes the conversion of PA into CDP-diacylglycerol. Fifth, CDP-diacylglycerol--glycerol-3-phosphate 3-phosphatidyltransferase synthesizes phosphatidylglycerophosphate (PGP). Sixth, phosphatidylglycerophosphatase and protein-tyrosine phosphatase dephosphorylates PGP to form phosphatidylglycerol (PG). Last, cardiolipin synthase catalyzes the synthesis of cardiolipin by transferring a phosphatidyl group from a second CDP-diacylglycerol to PG. It requires a divalent metal cation cofactor. Newly synthesized cardiolipins undergo remodeling, a process carried out by the enzyme tafazzin. A mutated tafazzin gene disrupts this post-synthetic remodeling and causes Barth syndrome (BTHS), an X-linked human disease (PMID: 16973164). BTHS patients seem to lack acyl specificity and consequently, many potential cardiolipin species can exist (PMID: 16226238).

Steps
1. NADH + Dihydroxyacetone phosphate + Hydrogen Ion => NAD + Glycerol 3-phosphate; catalyst: Glycerol-3-phosphate dehydrogenase [NAD(+)], cytoplasmic (GPD1)
2. Isododecanoyl-CoA + Glycerol 3-phosphate => Coenzyme A + LPA(i-12:0/0:0); catalyst: Glycerol-3-phosphate acyltransferase 1, mitochondrial (GPAM)
3. LPA(i-12:0/0:0) + Isononadecanoyl-CoA => Coenzyme A + PA(i-12:0/i-19:0); catalyst: 1-acyl-sn-glycerol-3-phosphate acyltransferase epsilon (AGPAT5)
4. Cytidine triphosphate + PA(i-12:0/i-19:0) => CDP-DG(i-12:0/i-19:0) + Pyrophosphate; catalyst: Phosphatidate cytidylyltransferase 2 (CDS2); EC 2.7.7.41
5. CDP-DG(i-12:0/i-19:0) + Glycerol 3-phosphate => Cytidine monophosphate + PGP(i-12:0/i-19:0); catalyst: CDP-diacylglycerol--glycerol-3-phosphate 3-phosphatidyltransferase, mitochondrial (PGS1); EC 2.7.8.5
6. Water + PGP(i-12:0/i-19:0) => PG(i-12:0/i-19:0) + Phosphate; catalyst: Phosphatidylglycerophosphatase and protein-tyrosine phosphatase 1 (PTPMT1)
7. PG(i-12:0/i-19:0) + CDP-DG(i-17:0/i-24:0) => Cytidine monophosphate + CL(i-12:0/i-19:0/i-17:0/i-24:0); catalyst: Cardiolipin synthase (CRLS1)

Linked pathways
Glycolysis via Dihydroxyacetone phosphate

Proteins
Phosphatidate cytidylyltransferase 2 (CDS2, O95674); Cardiolipin synthase (CRLS1, Q9UJA2); CDP-diacylglycerol--glycerol-3-phosphate 3-phosphatidyltransferase, mitochondrial (PGS1, Q32NB8); Glycerol-3-phosphate acyltransferase 1, mitochondrial (GPAM, Q9HCL2); Glycerol-3-phosphate dehydrogenase [NAD(+)], cytoplasmic (GPD1, P21695); Phosphatidylglycerophosphatase and protein-tyrosine phosphatase 1 (PTPMT1, Q8WUK0); 1-acyl-sn-glycerol-3-phosphate acyltransferase epsilon (AGPAT5, Q9NUQ2)

Metabolites
CDP-DG(i-12:0/i-19:0); CDP-DG(i-17:0/i-24:0); CL(i-12:0/i-19:0/i-17:0/i-24:0); Coenzyme A; Cytidine monophosphate; Cytidine triphosphate; Dihydroxyacetone phosphate; Glycerol 3-phosphate; Hydrogen Ion; Isododecanoyl-CoA; Isononadecanoyl-CoA; LPA(i-12:0/0:0); NAD; NADH; PA(i-12:0/i-19:0); PG(i-12:0/i-19:0); PGP(i-12:0/i-19:0); Phosphate; Pyrophosphate; Water

References
PMID 16678169, PMID 21173190, PMID 22409430, PMID 18238778, PMID 16460752, PMID 24549054, PMID 7772607, PMID 14702039, PMID 17974005